Cysteine and methionine metabolism - Francisella philomiragia O#319-067
KEGG pathway fpx00270
Organism: Francisella philomiragia O#319-067 (Prokaryotes > Bacteria > other Gammaproteobacteria > Francisella)
Projected from a reference pathway through KEGG orthologs, so not all of it need apply to this organism.
Class: Metabolism > Amino acid metabolism

Cysteine biosynthesis, serine => cysteine (module M00021, complete in this genome):
Step 1: L-Serine <=> O-Acetyl-L-serine. L-Serine + Acetyl-CoA <=> O-Acetyl-L-serine + CoA (R00586, EC 2.3.1.30). Catalysed by serine O-acetyltransferase: KU46_752.
Step 2: O-Acetyl-L-serine + Hydrogen sulfide => L-Cysteine. O-Acetyl-L-serine + Hydrogen sulfide <=> L-Cysteine + Acetate (R00897, EC 2.5.1.47). Catalysed by cysteine synthase: cysK (KU46_754).

Methionine biosynthesis, aspartate => homoserine => methionine (module M00017, partly present):
Step 1: L-Aspartate => 4-Phospho-L-aspartate. ATP + L-Aspartate <=> ADP + 4-Phospho-L-aspartate (R00480, EC 2.7.2.4). Catalysed by aspartate kinase: KU46_401, KU46_458; bifunctional aspartokinase / homoserine dehydrogenase 1: KU46_1064.
Step 2: 4-Phospho-L-aspartate => L-Aspartate 4-semialdehyde. L-Aspartate 4-semialdehyde + Orthophosphate + NADP+ <=> 4-Phospho-L-aspartate + NADPH + H+ (R02291, EC 1.2.1.11). Catalysed by aspartate-semialdehyde dehydrogenase: asd (KU46_1063).
Step 3: L-Aspartate 4-semialdehyde <=> L-Homoserine. L-Homoserine + NAD+ <=> L-Aspartate 4-semialdehyde + NADH + H+ (R01773, EC 1.1.1.3). Catalysed by bifunctional aspartokinase / homoserine dehydrogenase 1: KU46_1064. Alternatively: L-Homoserine + NADP+ <=> L-Aspartate 4-semialdehyde + NADPH + H+ (R01775, EC 1.1.1.3). Catalysed by bifunctional aspartokinase / homoserine dehydrogenase 1: KU46_1064.
Step 4: L-Homoserine <=> O-Succinyl-L-homoserine. Succinyl-CoA + L-Homoserine <=> CoA + O-Succinyl-L-homoserine (R01777, EC 2.3.1.46). Catalysed by homoserine O-succinyltransferase/O-acetyltransferase: KU46_1045.
Step 5: O-Succinyl-L-homoserine => L-Cystathionine. Reaction R03260. No gene is listed for this step.
Step 6: From the product of step 3: L-Homoserine => O-Phospho-L-homoserine. ATP + L-Homoserine <=> ADP + O-Phospho-L-homoserine (R01771, EC 2.7.1.39). Catalysed by homoserine kinase: thrB (KU46_1065).
Step 7: O-Phospho-L-homoserine => L-Cystathionine. Reaction R13363. No gene is listed for this step.
Step 8: L-Cystathionine => L-Homocysteine. Reaction R01286. No gene is listed for this step.
Step 9: L-Homocysteine => L-Methionine. Reaction R00946 or R04405. No gene is listed for this step.

Further reactions:
L-Methionine => S-Adenosyl-L-methionine. Orthophosphate + Diphosphate + S-Adenosyl-L-methionine <=> ATP + L-Methionine + H2O (R00177, EC 2.5.1.6). Catalysed by S-adenosylmethionine synthetase: metK (KU46_267).
5'-Methylthioadenosine => 5-Methylthio-D-ribose. 5'-Methylthioadenosine + H2O <=> Adenine + 5-Methylthio-D-ribose (R01401, EC 3.2.2.9). Catalysed by adenosylhomocysteine/aminodeoxyfutalosine nucleosidase: mtnN (KU46_1019).
5'-Methylthioadenosine => S-Methyl-5-thio-D-ribose 1-phosphate. 5'-Methylthioadenosine + Orthophosphate <=> Adenine + S-Methyl-5-thio-D-ribose 1-phosphate (R01402, EC 2.4.2.28). Catalysed by purine-nucleoside/S-methyl-5'-thioadenosine phosphorylase / adenosine deaminase: KU46_1349.
S-Adenosyl-L-homocysteine => S-Ribosyl-L-homocysteine. S-Adenosyl-L-homocysteine + H2O <=> S-Ribosyl-L-homocysteine + Adenine (R00194, EC 3.2.2.9). Catalysed by adenosylhomocysteine/aminodeoxyfutalosine nucleosidase: mtnN.
Methanethiol => L-Methionine. O-Acetyl-L-homoserine + Methanethiol <=> L-Methionine + Acetate (R00651, EC 2.5.1.49). Catalysed by O-acetylhomoserine (thiol)-lyase: KU46_1044.
L-Homocysteine => L-Methionine. Betaine + L-Homocysteine <=> N,N-Dimethylglycine + L-Methionine (R02821, EC 2.1.1.5). Catalysed by betaine-homocysteine S-methyltransferase: KU46_649.
L-Homoserine => O-Acetyl-L-homoserine. Acetyl-CoA + L-Homoserine <=> CoA + O-Acetyl-L-homoserine (R01776, EC 2.3.1.31). Catalysed by homoserine O-succinyltransferase/O-acetyltransferase: KU46_1045.
O-Acetyl-L-homoserine => L-Homocysteine. O-Acetyl-L-homoserine + Hydrogen sulfide <=> L-Homocysteine + Acetate (R01287, EC 2.5.1.49). Catalysed by O-acetylhomoserine (thiol)-lyase: KU46_1044.
O-Acetyl-L-homoserine => L-Homocysteine. O-Acetyl-L-homoserine + Thiosulfate + Thioredoxin + H+ <=> L-Homocysteine + Sulfite + Thioredoxin disulfide + Acetate (R02026). Catalysed by O-acetylhomoserine (thiol)-lyase: KU46_1044.
2-Oxobutanoate <=> (S)-2-Aminobutanoate. (S)-2-Aminobutanoate + 2-Oxoglutarate <=> 2-Oxobutanoate + L-Glutamate (R10991, EC 2.6.1.42). Catalysed by branched-chain amino acid aminotransferase: ilvE (KU46_577).
(S)-2-Aminobutanoate => gamma-L-Glutamyl-L-2-aminobutyrate. ATP + L-Glutamate + (S)-2-Aminobutanoate <=> ADP + Orthophosphate + gamma-L-Glutamyl-L-2-aminobutyrate (R10993, EC 6.3.2.2). Catalysed by glutamate---cysteine ligase: gshA (KU46_812).
3-Sulfino-L-alanine <=> L-Alanine + Sulfur dioxide (R00863, EC 4.1.1.12). Catalysed by aspartate 4-decarboxylase: aspD (KU46_878).
3-Sulfino-L-alanine => 3-Sulfinylpyruvate. 3-Sulfino-L-alanine + 2-Oxoglutarate <=> 3-Sulfinylpyruvate + L-Glutamate (R02619, EC 2.6.1.1). Catalysed by aspartate aminotransferase: KU46_1367, KU46_453, KU46_936.
L-Cysteine <=> Mercaptopyruvate. L-Cysteine + 2-Oxoglutarate <=> Mercaptopyruvate + Glutamate (R00896, EC 2.6.1.1). Catalysed by aspartate aminotransferase: KU46_1367, KU46_453, KU46_936.
L-Cysteate <=> 3-Sulfopyruvate. L-Cysteate + 2-Oxoglutarate <=> 3-Sulfopyruvate + L-Glutamate (R02433, EC 2.6.1.1). Catalysed by aspartate aminotransferase: KU46_1367, KU46_453, KU46_936.
L-Serine => Dehydroalanine. L-Serine <=> Dehydroalanine + H2O (R00590, EC 4.3.1.17). Catalysed by L-serine dehydratase: KU46_1254.
O-Phospho-L-serine <=> 3-Phosphonooxypyruvate. O-Phospho-L-serine + 2-Oxoglutarate <=> 3-Phosphonooxypyruvate + L-Glutamate (R04173, EC 2.6.1.52). Catalysed by phosphoserine aminotransferase: KU46_1449.
3-Phosphonooxypyruvate <=> 3-Phospho-D-glycerate. 3-Phospho-D-glycerate + NAD+ <=> 3-Phosphonooxypyruvate + NADH + H+ (R01513, EC 1.1.1.95). Catalysed by D-3-phosphoglycerate dehydrogenase / 2-oxoglutarate reductase: KU46_1877.
O-Phospho-L-serine => L-Cysteine. O-Phospho-L-serine + Hydrogen sulfide <=> L-Cysteine + Orthophosphate (R07274, EC 2.5.1.47). Catalysed by cysteine synthase: cysK.
(2R)-3-Sulfolactate <=> 3-Sulfopyruvate. (2R)-3-Sulfolactate + NAD+ <=> 3-Sulfopyruvate + NADH + H+ (R07136, EC 1.1.1.37). Catalysed by malate dehydrogenase: mdh (KU46_1680).

Modules complete in this genome:
Cysteine biosynthesis, serine => cysteine (M00021)
